One subsystem of Path2Models BMID000000142308, a genome-scale metabolic model of Streptococcus pneumoniae serotype 14 (strain INV200): 11 reactions and 7 genes.
The model assigns no subsystems; reactions are grouped by the KEGG pathway of their KEGG reaction, so a group may be only a fragment of its pathway. Arrows are two-way because the pipeline did not curate directions.

- H(+) + CoA + (3S)-3-hydroxy-3-methylglutaryl-CoA(5-) ⇌ acetoacetyl-CoA(4-) + H2O + acetyl-CoA(4-) in the intracellular. acetyl-CoA:acetoacetyl-CoA C-acetyltransferase (thioester-hydrolysing, carboxymethyl-forming) (EC 2.3.3.10, 4.1.3.5), encoded by SPNINV200_15490. KEGG R01978.
- H2O + L-isoleucine zwitterion + dioxygen ⇌ NH4(+) + hydrogen peroxide + (S)-3-methyl-2-oxovalerate in the intracellular. L-Isoleucine:oxygen oxidoreductase (deaminating) (EC 1.4.3.2), encoded by SPNINV200_07520. KEGG R02197.
- 2-oxoglutarate + L-isoleucine zwitterion ⇌ (S)-3-methyl-2-oxovalerate + L-glutamate in the intracellular. L-Isoleucine:2-oxoglutarate aminotransferase (EC 2.6.1.42, 2.6.1.67), encoded by SPNINV200_07520. KEGG R02199.
- 2 H(+) + (S)-3-methyl-2-oxovalerate + Thiamine diphosphate ⇌ CO(2) + 2-Methyl-1-hydroxybutyl-TPP in the intracellular. R07603 (EC 1.2.4.4), encoded by SPNINV200_10650. KEGG R07603.
- H(+) + [Dihydrolipoyllysine-residue (2-methylpropanoyl)transferase] S-(2-methylbutanoyl)dihydrolipoyllysine + Thiamine diphosphate ⇌ 2-Methyl-1-hydroxybutyl-TPP + Enzyme N6-(lipoyl)lysine in the intracellular. R07604 (EC 1.2.4.4), encoded by SPNINV200_10650. KEGG R07604.
- H(+) + NADH(2-) + Enzyme N6-(lipoyl)lysine ⇌ dihydrolipoylprotein + NAD(+) in the intracellular. enzyme N6-(dihydrolipoyl)lysine:NAD+ oxidoreductase (EC 1.8.1.4), encoded by SPNINV200_10650 or SPNINV200_10620 or SPNINV200_10630 or SPNINV200_10640. KEGG R07618.
- dihydrolipoylprotein + 2-methylbutanoyl-CoA ⇌ CoA + [Dihydrolipoyllysine-residue (2-methylpropanoyl)transferase] S-(2-methylbutanoyl)dihydrolipoyllysine in the intracellular. (S)-2-methylbutanoyl-CoA:enzyme N6-(dihydrolipoyl)lysine S-(2-methylbutanoyl)transferase (EC 2.3.1.168), encoded by SPNINV200_10650. KEGG R03174.
- H(+) + NADH(2-) + NH4(+) + 4-methyl-2-oxopentanoate ⇌ L-leucine zwitterion + H2O + NAD(+) in the intracellular. L-leucine:NAD+ oxidoreductase (deaminating) (EC 1.4.1.9), encoded by SPNINV200_07520. KEGG R01088.
- 4-methyl-2-oxopentanoate + L-glutamate ⇌ L-leucine zwitterion + 2-oxoglutarate in the intracellular. L-Leucine:2-oxoglutarate aminotransferase (EC 2.6.1.42, 2.6.1.6, 2.6.1.67), encoded by SPNINV200_07520. KEGG R01090.
- 3-methyl-2-oxobutanoate + L-glutamate ⇌ L-valine zwitterion + 2-oxoglutarate in the intracellular. L-Valine:2-oxoglutarate aminotransferase (EC 2.6.1.42, 2.6.1.6), encoded by SPNINV200_07520 or SPNINV200_18050. KEGG R01214.
- H(+) + NADH(2-) + NH4(+) + 3-methyl-2-oxobutanoate ⇌ L-valine zwitterion + H2O + NAD(+) in the intracellular. L-Valine:NAD+ oxidoreductase(deaminating) (EC 1.4.1.23, 1.4.1.9), encoded by SPNINV200_07520 or SPNINV200_18050. KEGG R01434.

Subsystem: Valine, leucine and isoleucine degradation